One subsystem of yHMPu5000034710_Kluyveromyces_dobzhanskii (Yeast-Species-GEMs, models), a genome-scale metabolic model of The Consensus Genome-Scale Metabolic Model of Yeast: 10 reactions and 15 genes.

- ATP + 1-phosphatidyl-1D-myo-inositol 3-phosphate (1-16:0, 2-16:1) -> H+ + ADP + 1-phosphatidyl-1D-myo-inositol 3,5-bisphosphate (1-16:0, 2-16:1) in the vacuolar membrane. PI 3-P 5-kinase (1-16:0, 2-16:1), vacuolar membrane (EC 2.7.1.150), encoded by FAB1 [A0A0A8L422_9SACH].
- ATP + 1-phosphatidyl-1D-myo-inositol 3-phosphate (1-16:1, 2-16:1) -> H+ + ADP + 1-phosphatidyl-1D-myo-inositol 3,5-bisphosphate (1-16:1, 2-16:1) in the vacuolar membrane. PI 3-P 5-kinase (1-16:1, 2-16:1), vacuolar membrane (EC 2.7.1.150), encoded by FAB1 [A0A0A8L422_9SACH].
- ATP + 1-phosphatidyl-1D-myo-inositol 3-phosphate (1-18:0, 2-16:1) -> H+ + ADP + 1-phosphatidyl-1D-myo-inositol 3,5-bisphosphate (1-18:0, 2-16:1) in the vacuolar membrane. PI 3-P 5-kinase (1-18:0, 2-16:1), vacuolar membrane (EC 2.7.1.150), encoded by FAB1 [A0A0A8L422_9SACH].
- ATP + 1-phosphatidyl-1D-myo-inositol 3-phosphate (1-18:1, 2-16:1) -> H+ + ADP + 1-phosphatidyl-1D-myo-inositol 3,5-bisphosphate (1-18:1, 2-16:1) in the vacuolar membrane. PI 3-P 5-kinase (1-18:1, 2-16:1), vacuolar membrane (EC 2.7.1.150), encoded by FAB1 [A0A0A8L422_9SACH].
- ATP + 1-phosphatidyl-1D-myo-inositol 3-phosphate (1-16:0, 2-18:1) -> H+ + ADP + 1-phosphatidyl-1D-myo-inositol 3,5-bisphosphate (1-16:0, 2-18:1) in the vacuolar membrane. PI 3-P 5-kinase (1-16:0, 2-18:1), vacuolar membrane (EC 2.7.1.150), encoded by FAB1 [A0A0A8L422_9SACH].
- ATP + 1-phosphatidyl-1D-myo-inositol 3-phosphate (1-16:1, 2-18:1) -> H+ + ADP + 1-phosphatidyl-1D-myo-inositol 3,5-bisphosphate (1-16:1, 2-18:1) in the vacuolar membrane. PI 3-P 5-kinase (1-16:1, 2-18:1), vacuolar membrane (EC 2.7.1.150), encoded by FAB1 [A0A0A8L422_9SACH].
- ATP + 1-phosphatidyl-1D-myo-inositol 3-phosphate (1-18:0, 2-18:1) -> H+ + ADP + 1-phosphatidyl-1D-myo-inositol 3,5-bisphosphate (1-18:0, 2-18:1) in the vacuolar membrane. PI 3-P 5-kinase (1-18:0, 2-18:1), vacuolar membrane (EC 2.7.1.150), encoded by FAB1 [A0A0A8L422_9SACH].
- ATP + 1-phosphatidyl-1D-myo-inositol 3-phosphate (1-18:1, 2-18:1) -> H+ + ADP + 1-phosphatidyl-1D-myo-inositol 3,5-bisphosphate (1-18:1, 2-18:1) in the vacuolar membrane. PI 3-P 5-kinase (1-18:1, 2-18:1), vacuolar membrane (EC 2.7.1.150), encoded by FAB1 [A0A0A8L422_9SACH].
- ATP [cytoplasm] + H+ [cytoplasm] + H2O [cytoplasm] -> ADP [cytoplasm] + 2 H+ [Golgi] + phosphate [cytoplasm]. V-ATPase, Golgi (EC 3.1.-.-, 3.6.3.14), encoded by VMA2 [A0A0A8L670_9SACH] and VMA1 [A0A0A8LBT6_9SACH] and VMA3 [A0A0A8LA97_9SACH] and VMA8 [A0A0A8L8F3_9SACH] and VMA7 [A0A0A8L233_9SACH] and VMA16 [A0A0A8L958_9SACH] and VMA10 [A0A0A8L2D4_9SACH] and VMA5 [A0A0A8LDM9_9SACH] and VMA6 [A0A0A8KZT5_9SACH] and STV1 [A0A0A8L2D7_9SACH] and VMA4 [A0A0A8LAX2_9SACH] and VMA11 [A0A0A8L509_9SACH] and VMA13 [A0A0A8L7Z3_9SACH]. MetaNetX MNXR96133.
- ATP [cytoplasm] + H+ [cytoplasm] + H2O [cytoplasm] -> ADP [cytoplasm] + 2 H+ [vacuole] + phosphate [cytoplasm]. V-ATPase, vacuole (EC 3.1.-.-, 3.6.3.14), encoded by VMA2 [A0A0A8L670_9SACH] and VMA1 [A0A0A8LBT6_9SACH] and VMA3 [A0A0A8LA97_9SACH] and VMA8 [A0A0A8L8F3_9SACH] and VMA7 [A0A0A8L233_9SACH] and VMA16 [A0A0A8L958_9SACH] and VMA10 [A0A0A8L2D4_9SACH] and VMA5 [A0A0A8LDM9_9SACH] and VMA6 [A0A0A8KZT5_9SACH] and VPH1 [YOR270C] and VMA4 [A0A0A8LAX2_9SACH] and VMA11 [A0A0A8L509_9SACH] and VMA13 [A0A0A8L7Z3_9SACH]. MetaNetX MNXR96133.

Subsystem: Phagosome